Lactobacillus fermentum ATCC 14931 (Tjmoutinho/Lactobacillus): genome-scale metabolic model of Limosilactobacillus fermentum ATCC 14931
File 525325.3.xml in the GitHub repository Tjmoutinho/Lactobacillus.

The model has 1030 reactions, 1135 metabolites and 510 genes. Metabolites by compartment: cytosol 1058, extracellular 77.
The model file names no subsystems; reactions are grouped by the subsystem or pathway that their identifiers have in BiGG, VMH, KEGG or MetaCyc, so a group may be only a fragment of its pathway.

Subsystems (reactions, genes):
- Reactions with no subsystem: 279, 203
- Transport: 83, 58
- Exchange and demand reactions: 78, 0
- Purine metabolism: 44, 44
- Pyrimidine metabolism: 42, 41
- Arginine and proline metabolism: 26, 23
- Glycine, serine and threonine metabolism: 20, 28
- Fatty acid biosynthesis: 18, 4
- Glycolysis / Gluconeogenesis: 16, 29
- Porphyrin and chlorophyll metabolism: 16, 2
- Galactose metabolism: 15, 10
- Histidine metabolism: 15, 18
- Cysteine and methionine metabolism: 15, 16
- Pentose phosphate pathway: 15, 20
- Fatty acid elongation: 14, 3
- Pantothenate and CoA biosynthesis: 11, 6
- Alanine, aspartate and glutamate metabolism: 11, 14
- Folate biosynthesis: 10, 7
- Biosynthesis of unsaturated fatty acids: 10, 1
- Ubiquinone and other terpenoid-quinone biosynthesis: 10, 8
- Propanoate metabolism: 9, 10
- Glycerophospholipid metabolism: 9, 8
- One carbon pool by folate: 9, 6
- Terpenoid backbone biosynthesis: 9, 8
- Primary bile acid biosynthesis: 8, 5
- Riboflavin metabolism: 8, 7
- Thiamine metabolism: 8, 10
- Amino sugar and nucleotide sugar metabolism: 8, 7
- Nicotinate and nicotinamide metabolism: 8, 8
- Peptidoglycan biosynthesis: 7, 5
- Lysine biosynthesis: 7, 4
- Vitamin B6 metabolism: 7, 5
- Pentose and glucuronate interconversions: 7, 9
- Pyruvate metabolism: 7, 12
- Naphthalene degradation: 7, 7
- Anthocyanin biosynthesis: 6, 1
- Valine, leucine and isoleucine degradation: 6, 4
- Starch and sucrose metabolism: 5, 3
- Phenylalanine, tyrosine and tryptophan biosynthesis: 5, 4
- Phenylalanine metabolism: 4, 5
- Glycerolipid metabolism: 4, 9
- Fructose and mannose metabolism: 4, 4
- Streptomycin biosynthesis: 4, 5
- Atrazine degradation: 4, 3
- Geraniol degradation: 4, 2
- Retinol metabolism: 4, 7
- Glyoxylate and dicarboxylate metabolism: 4, 3
- Glutathione metabolism: 3, 8
- Citrate cycle (TCA cycle): 3, 3
- alpha-Linolenic acid metabolism: 3, 1
- Taurine and hypotaurine metabolism: 3, 3
- Fatty Acid Degradation: 3, 8
- Butanoate metabolism: 3, 2
- superpathway of chorismate metabolism: 3, 1
- Drug metabolism - cytochrome P450: 3, 6
- Carbon fixation in photosynthetic organisms: 3, 4
- Tryptophan metabolism: 3, 2
- D-Glutamine and D-glutamate metabolism: 3, 3
- Benzoate degradation: 2, 2
- Limonene and pinene degradation: 2, 1
- Methane metabolism: 2, 3
- Ascorbate and aldarate metabolism: 2, 2
- Inositol phosphate metabolism: 2, 1
- Steroid biosynthesis: 2, 1
- Ether lipid metabolism: 2, 1
- Polycyclic aromatic hydrocarbon degradation: 2, 1
- Lysine degradation: 2, 1
- Chloroalkane and chloroalkene degradation: 2, 6
- D-Alanine metabolism: 2, 2
- Carotenoid biosynthesis: 2, 3
- Zeatin biosynthesis: 2, 1
- Drug metabolism - other enzymes: 2, 2
- S-adenosyl-L-methionine cycle I: 1, 1
- superpathway of purines degradation in plants: 1, 1
- homospermidine biosynthesis: 1, 1
- (aminomethyl)phosphonate degradation: 1, 1
- Tropane, piperidine and pyridine alkaloid biosynthesis: 1, 1
- Phosphonate and phosphinate metabolism: 1, 1
- 2-deoxy-D-glucose 6-phosphate degradation: 1, 2
- pyruvate fermentation to opines: 1, 1
- L-proline biosynthesis II (from arginine): 1, 1
- fructan biosynthesis: 1, 2
- glycerol degradation I: 1, 1
- citrate lyase activation: 1, 1
- Clavulanic acid biosynthesis: 1, 2
- Aminobenzoate degradation: 1, 1
- acetyl-CoA fermentation to butanoate II: 1, 1
- Synthesis and degradation of ketone bodies: 1, 1
- 1,3-propanediol biosynthesis (engineered): 1, 1
- Lipoic acid metabolism: 1, 3
- succinoglycan biosynthesis: 1, 1
- Flavone and flavonol biosynthesis: 1, 1
- rubber biosynthesis: 1, 1
- beta-Alanine metabolism: 1, 1
- Nitrogen metabolism: 1, 1
- sophoraflavanone G biosynthesis: 1, 1
- heterolactic fermentation: 1, 1
- ATP biosynthesis: 1, 5
- Lipopolysaccharide biosynthesis: 1, 1
- superpathway of methylglyoxal degradation: 1, 3
- aerobic respiration I (cytochrome c): 1, 1
- dibenzothiophene desulfurization: 1, 1
- Toluene degradation: 1, 1
- Cyanoamino acid metabolism: 1, 1
- Metabolism of xenobiotics by cytochrome P450: 1, 6
- Glycosphingolipid biosynthesis - ganglio series: 1, 1
- L-methionine salvage from L-homocysteine: 1, 1
- L-lysine biosynthesis V: 1, 1
- Sesquiterpenoid and triterpenoid biosynthesis: 1, 1
- Styrene degradation: 1, 1
- C5-Branched dibasic acid metabolism: 1, 1
- Tyrosine metabolism: 1, 6
- sedoheptulose bisphosphate bypass: 1, 2
- Polyketide sugar unit biosynthesis: 1, 1
- pentose phosphate pathway (oxidative branch) I: 1, 1
- 2'-deoxymugineic acid phytosiderophore biosynthesis: 1, 1
- Sulfur metabolism: 1, 0
- L-leucine degradation I: 1, 0
- enterobacterial common antigen biosynthesis: 1, 0
- poly(ribitol phosphate) wall teichoic acid biosynthesis I (B. subtilis): 1, 0
- L-isoleucine degradation I: 1, 0

Biomass reaction GramPositiveBiomass auto biomass: 41.2914 ATP + 0.00793966 NAD + 0.00793966 NADP + 0.00793966 CoA + 0.00793966 FAD + 0.00793966 Pyridoxal phosphate + 0.00793966 S-Adenosyl-L-methionine + 0.261005 L-Glutamate + 0.00793966 Heme + 0.00793966 Mn2+ + 0.409331 Glycine + 0.00793966 Zn2+ + 0.267561 L-Alanine + 0.0424026 GTP + 0.323695 L-Lysine + 0.148326 L-Aspartate + 0.00793966 GSH + 0.00793966 Sulfate + 0.193398 L-Arginine + 0.0261242 CTP + 0.261005 L-Glutamine + 0.216753 L-Serine + 0.00793966 TPP + 0.00793966 Cu2+ + 0.113498 L-Methionine + 0.0282247 UTP + 0.00793966 Ca2+ + 0.0544956 L-Tryptophan + 0.176189 L-Phenylalanine + 41.257 H+ + 0.11104 L-Tyrosine + 0.056954 L-Cysteine + 0.00793966 Tetrahydrofolate + 0.00793966 Cl- + 0.34746 L-Leucine + 0.0126839 dATP + 0.00793966 Putrescine + 0.0819482 L-Histidine + 0.161028 L-Proline + 0.148326 L-Asparagine + 0.00793966 Co2+ + 0.307716 L-Valine + 0.186842 L-Threonine + 0.00793966 Calomide + 0.00793966 10-Formyltetrahydrofolate + 0.00793966 K+ + 0.00793966 Riboflavin + 0.0141887 dGTP + 0.00793966 Mg + 0.00793966 Spermidine + 0.270429 L-Isoleucine + 0.00793966 5-Methyltetrahydrofolate + 0.0141887 dCTP + 0.0126839 TTP + 0.00793966 Siroheme + 0.00180606 Bactoprenyl diphosphate + 0.00793966 Fe2+ + 0.00793966 fe3 + 0.00180606 tcam + 0.00793966 ACP + 0.00793966 2-Demethylmenaquinone 8 + 0.00793966 Menaquinone 8 + 0.00858713 phosphatidylethanolamine dioctadecanoyl + 0.00858713 Phosphatidylglycerol dioctadecanoyl + 0.00793966 Ubiquinone-8 + 0.00180606 Peptidoglycan polymer (n subunits) + 0.00180606 glycerol teichoic acid (n=45), linked, unsubstituted + 0.00180606 glycerol teichoic acid (n=45), linked, D-ala substituted + 0.00180606 glycerol teichoic acid (n=45), linked, glucose substituted + 0.00858713 Diisoheptadecanoylphosphatidylethanolamine + 0.00858713 Dianteisoheptadecanoylphosphatidylethanolamine + 0.00858713 Diisoheptadecanoylphosphatidylglycerol + 0.00858713 Dianteisoheptadecanoylphosphatidylglycerol + 0.00180606 Stearoyllipoteichoic acid (n=24), linked, unsubstituted + 0.00180606 Isoheptadecanoyllipoteichoic acid (n=24), linked, unsubstituted + 0.00180606 Anteisoheptadecanoyllipoteichoic acid (n=24), linked, unsubstituted + 0.00180606 Stearoyllipoteichoic acid (n=24), linked, glucose substituted + 0.00180606 Isoheptadecanoyllipoteichoic acid (n=24), linked, glucose substituted + 0.00180606 Anteisoheptadecanoyllipoteichoic acid (n=24), linked, glucose substituted + 0.00180606 Stearoyllipoteichoic acid (n=24), linked, N-acetyl-D-glucosamine + 0.00180606 Isoheptadecanoyllipoteichoic acid (n=24), linked, N-acetyl-D-glucosamine + 0.00180606 Anteisoheptadecanoyllipoteichoic acid (n=24), linked, N-acetyl-D-glucosamine + 0.00180606 Stearoyllipoteichoic acid (n=24), linked, D-alanine substituted + 0.00180606 Isoheptadecanoyllipoteichoic acid (n=24), linked, D-alanine substituted + 0.00180606 Anteisoheptadecanoyllipoteichoic acid (n=24), linked, D-alanine substituted + 0.00858713 Stearoylcardiolipin (B. subtilis) + 0.00858713 Isoheptadecanoylcardiolipin (B. subtilis) + 0.00858713 Anteisoheptadecanoylcardiolipin (B. subtilis) + Protein biosynthesis + DNA replication + RNA transcription => 45.354 H2O + 41.257 ADP + 41.2491 Phosphate + 0.184891 PPi + 0.00793966 Dimethylbenzimidazole + 0.00793966 Cobinamide + Biomass + 0.00793966 apo-ACP + 0.00722423 Peptidoglycan polymer (n-1 subunits)